# Taurine and hypotaurine metabolism - Klebsiella pneumoniae KCTC 2242
KEGG pathway kpo00430
Organism: Klebsiella pneumoniae KCTC 2242 (Prokaryotes > Bacteria > Enterobacteria > Klebsiella)
Projected from a reference pathway through KEGG orthologs, so not all of it need apply to this organism.
Only part of this genome's gene assignments is listed here.
Class: Metabolism > Metabolism of other amino acids

[Phosphate acetyltransferase-acetate kinase pathway, acetyl-CoA => acetate (module M00579, complete in this genome)]
1) Acetyl-CoA <=> Acetyl phosphate. Acetyl-CoA + Orthophosphate <=> CoA + Acetyl phosphate (R00230, EC 2.3.1.8). Catalysed by phosphate acetyltransferase: KPN2242_16535.
2) Acetyl phosphate <=> Acetate. ATP + Acetate <=> ADP + Acetyl phosphate (R00315, EC 2.7.2.1). Catalysed by acetate kinase: KPN2242_16530.

[Further reactions]
* 2-Oxoglutarate + Taurine => L-Glutamate + Sulfoacetaldehyde. Taurine + 2-Oxoglutarate <=> Sulfoacetaldehyde + L-Glutamate (R01684, EC 2.6.1.55). Catalysed by taurine---2-oxoglutarate transaminase: KPN2242_05725.
* Sulfoacetaldehyde => 2-Hydroxyethanesulfonate. Sulfoacetaldehyde + NADPH + H+ <=> 2-Hydroxyethanesulfonate + NADP+ (R02600, EC 1.1.1.313). Catalysed by sulfoacetaldehyde reductase: KPN2242_05720.
* Taurine => 5-L-Glutamyl-taurine. (5-L-Glutamyl)-peptide + Taurine <=> Peptide + 5-L-Glutamyl-taurine (R01687, EC 2.3.2.2). Catalysed by gamma-glutamyltranspeptidase / glutathione hydrolase: ggt (KPN2242_22055).
* Taurine => Aminoacetaldehyde + Sulfite. Taurine + 2-Oxoglutarate + Oxygen <=> Sulfite + Aminoacetaldehyde + Succinate + CO2 (R05320, EC 1.14.11.17). Catalysed by taurine dioxygenase: tauD (KPN2242_04015).

[Modules complete in this genome]
* Phosphate acetyltransferase-acetate kinase pathway, acetyl-CoA => acetate (M00579)
